One subsystem of KBase model GCF_000255115.2, a genome-scale metabolic model of Desulfosporosinus acidiphilus SJ4: 8 reactions and 12 genes.
The model file names no subsystems; reactions are grouped by the subsystem or pathway that their identifiers have in BiGG, VMH, KEGG or MetaCyc, so a group may be only a fragment of its pathway.

1. Acetoacetate:CoA ligase (AMP-forming), EC 6.2.1.16
   ATP + CoA + Acetoacetate => PPi + AMP + H+ + Acetoacetyl-CoA  (cytosol)
   Genes: DESACI_RS08840 or (DESACI_RS05760 and DESACI_RS07910 and DESACI_RS05190 and DESACI_RS05210 and DESACI_RS07235 and DESACI_RS05165)
   KEGG R01357

2. butanoyl-CoA:phosphate butanoyltransferase, EC 2.3.1.19
   Phosphate + Butyryl-CoA <=> CoA + Butanoylphosphate  (cytosol)
   Genes: DESACI_RS10780
   KEGG R01174

3. ATP:butanoate 1-phosphotransferase, EC 2.7.2.7
   ATP + Butyrate <=> ADP + Butanoylphosphate  (cytosol)
   Genes: DESACI_RS10775
   KEGG R01688

4. 4-Hydroxybutanoate:NAD+ oxidoreductase, EC 1.1.1.61, 1.2.1.16
   NAD + 4-Hydroxybutanoate => NADH + H+ + 4-Oxobutanoate  (cytosol)
   KEGG R01644

5. Butanoyl-CoA:acetate CoA-transferase, EC 2.8.3.8
   Acetate + Butyryl-CoA <=> Acetyl-CoA + Butyrate  (cytosol)
   Genes: DESACI_RS12410
   KEGG R01179

6. acetyl-CoA: 4-hydroxybutanoate CoA transferase, EC 2.8.3.-
   Acetyl-CoA + 4-Hydroxybutanoate <=> Acetate + 4-Hydroxybutyryl-CoA  (cytosol)
   Genes: DESACI_RS07985
   KEGG R05336

7. 4-hydroxybutanoyl-CoA hydro-lyase, EC 4.2.1.120
   4-Hydroxybutyryl-CoA <=> H2O + 3-Butenoyl-CoA  (cytosol)
   Genes: DESACI_RS07990
   KEGG R05337

8. Vinylacetyl-CoA delta3-delta2-isomerase, EC 5.3.3.3
   3-Butenoyl-CoA <=> Crotonyl-CoA  (cytosol)
   Genes: DESACI_RS07990
   KEGG R03031

Subsystem: Butanoate metabolism